Pathway: Phenylalanine, tyrosine and tryptophan biosynthesis - Enterobacter sp. N18-03635
KEGG pathway enb00400
Organism: Enterobacter sp. N18-03635 (Prokaryotes > Bacteria > Enterobacteria > Enterobacter)
Projected from a reference pathway through KEGG orthologs, so not all of it need apply to this organism.
Class: Metabolism > Amino acid metabolism

[Shikimate pathway, phosphoenolpyruvate + erythrose-4P => chorismate (module M00022, complete in this genome)]
(1) Phosphoenolpyruvate + D-Erythrose 4-phosphate => 2-Dehydro-3-deoxy-D-arabino-heptonate 7-phosphate. Phosphoenolpyruvate + D-Erythrose 4-phosphate + H2O <=> 2-Dehydro-3-deoxy-D-arabino-heptonate 7-phosphate + Orthophosphate (R01826, EC 2.5.1.54). Catalysed by 3-deoxy-7-phosphoheptulonate synthase: ELK40_07060, ELK40_09605, ELK40_17255.
(2) 2-Dehydro-3-deoxy-D-arabino-heptonate 7-phosphate => 3-Dehydroquinate. 2-Dehydro-3-deoxy-D-arabino-heptonate 7-phosphate <=> 3-Dehydroquinate + Orthophosphate (R03083, EC 4.2.3.4). Catalysed by 3-dehydroquinate synthase: ELK40_20930.
(3) 3-Dehydroquinate <=> 3-Dehydroshikimate. 3-Dehydroquinate <=> 3-Dehydroshikimate + H2O (R03084, EC 4.2.1.10). Catalysed by 3-dehydroquinate dehydratase II: aroQ (ELK40_20400).
(4) 3-Dehydroshikimate <=> Shikimate. Shikimate + NADP+ <=> 3-Dehydroshikimate + NADPH + H+ (R02413, EC 1.1.1.25). Catalysed by shikimate dehydrogenase: ELK40_20530.
(5) Shikimate => Shikimate 3-phosphate. ATP + Shikimate <=> ADP + Shikimate 3-phosphate (R02412, EC 2.7.1.71). Catalysed by shikimate kinase: aroK (ELK40_20935), aroL (ELK40_05305).
(6) Shikimate 3-phosphate <=> 5-O-(1-Carboxyvinyl)-3-phosphoshikimate. Phosphoenolpyruvate + Shikimate 3-phosphate <=> Orthophosphate + 5-O-(1-Carboxyvinyl)-3-phosphoshikimate (R03460, EC 2.5.1.19). Catalysed by 3-phosphoshikimate 1-carboxyvinyltransferase: aroA (ELK40_07995).
(7) 5-O-(1-Carboxyvinyl)-3-phosphoshikimate => Chorismate. 5-O-(1-Carboxyvinyl)-3-phosphoshikimate <=> Chorismate + Orthophosphate (R01714, EC 4.2.3.5). Catalysed by chorismate synthase: ELK40_16100.

[Tryptophan biosynthesis, chorismate => tryptophan (module M00023, complete in this genome)]
(1) Chorismate => Anthranilate. Chorismate + Ammonia <=> Anthranilate + Pyruvate + H2O (R00985, EC 4.1.3.27). Catalysed by anthranilate synthase component I: ELK40_13015; anthranilate synthase/phosphoribosyltransferase: trpD (ELK40_13020). Alternatively: Chorismate + L-Glutamine <=> Anthranilate + Pyruvate + L-Glutamate (R00986, EC 4.1.3.27). Catalysed by anthranilate synthase component I: ELK40_13015; anthranilate synthase/phosphoribosyltransferase: trpD.
(2) Anthranilate <=> N-(5-Phospho-D-ribosyl)anthranilate. N-(5-Phospho-D-ribosyl)anthranilate + Diphosphate <=> Anthranilate + 5-Phospho-alpha-D-ribose 1-diphosphate (R01073, EC 2.4.2.18). Catalysed by anthranilate synthase/phosphoribosyltransferase: trpD.
(3) N-(5-Phospho-D-ribosyl)anthranilate <=> 1-(2-Carboxyphenylamino)-1-deoxy-D-ribulose 5-phosphate (R03509, EC 5.3.1.24). Catalysed by indole-3-glycerol phosphate synthase / phosphoribosylanthranilate isomerase: trpF (ELK40_13025).
(4) 1-(2-Carboxyphenylamino)-1-deoxy-D-ribulose 5-phosphate <=> Indoleglycerol phosphate. 1-(2-Carboxyphenylamino)-1-deoxy-D-ribulose 5-phosphate <=> Indoleglycerol phosphate + CO2 + H2O (R03508, EC 4.1.1.48). Catalysed by indole-3-glycerol phosphate synthase / phosphoribosylanthranilate isomerase: trpF.
(5) Indoleglycerol phosphate <=> L-Tryptophan. L-Serine + Indoleglycerol phosphate <=> L-Tryptophan + D-Glyceraldehyde 3-phosphate + H2O (R02722, EC 4.2.1.20). Catalysed by tryptophan synthase alpha chain: ELK40_13035; tryptophan synthase beta chain: trpB (ELK40_13030).

[Phenylalanine biosynthesis, chorismate => phenylpyruvate => phenylalanine (module M00024, complete in this genome)]
(1) Chorismate <=> Prephenate (R01715, EC 5.4.99.5). Catalysed by chorismate mutase / prephenate dehydratase: ELK40_17240; chorismate mutase / prephenate dehydrogenase: ELK40_17250.
(2) Prephenate => Phenylpyruvate. Prephenate <=> Phenylpyruvate + H2O + CO2 (R01373, EC 4.2.1.51). Catalysed by chorismate mutase / prephenate dehydratase: ELK40_17240.
(3) Phenylpyruvate <=> L-Phenylalanine. L-Phenylalanine + 2-Oxoglutarate <=> Phenylpyruvate + L-Glutamate (R00694, EC 2.6.1.1, 2.6.1.57, 2.6.1.9). Catalysed by aspartate aminotransferase: ELK40_08090; histidinol-phosphate aminotransferase: ELK40_14795; aromatic-amino-acid transaminase: ELK40_02300.

[Tyrosine biosynthesis, chorismate => HPP => tyrosine (module M00025, complete in this genome)]
(1) Chorismate <=> Prephenate. Reaction R01715 (ELK40_17240, ELK40_17250), as in step 1 of module M00024.
(2) Prephenate <=> 3-(4-Hydroxyphenyl)pyruvate. Prephenate + NAD+ <=> 3-(4-Hydroxyphenyl)pyruvate + CO2 + NADH + H+ (R01728, EC 1.3.1.12). Catalysed by chorismate mutase / prephenate dehydrogenase: ELK40_17250.
(3) 3-(4-Hydroxyphenyl)pyruvate <=> L-Tyrosine. L-Tyrosine + 2-Oxoglutarate <=> 3-(4-Hydroxyphenyl)pyruvate + L-Glutamate (R00734, EC 2.6.1.1, 2.6.1.57, 2.6.1.9). Catalysed by aspartate aminotransferase: ELK40_08090; histidinol-phosphate aminotransferase: ELK40_14795; aromatic-amino-acid transaminase: ELK40_02300.

[Further reactions]
Prephenate => L-Arogenate. Oxaloacetate + L-Arogenate <=> L-Aspartate + Prephenate (R01731, EC 2.6.1.57). Catalysed by aromatic-amino-acid transaminase: ELK40_02300.
L-Arogenate => L-Phenylalanine. L-Arogenate <=> L-Phenylalanine + H2O + CO2 (R00691, EC 4.2.1.51). Catalysed by chorismate mutase / prephenate dehydratase: ELK40_17240.
Shikimate <=> 3-Dehydroshikimate. Shikimate + PQQ <=> 3-Dehydroshikimate + PQQH2 (R02415, EC 1.1.5.8). Catalysed by quinate dehydrogenase (quinone): ELK40_11060.
Indoleglycerol phosphate <=> Indole. Indoleglycerol phosphate <=> Indole + D-Glyceraldehyde 3-phosphate (R02340, EC 4.2.1.20). Catalysed by tryptophan synthase alpha chain: ELK40_13035; tryptophan synthase beta chain: trpB.
Indole => L-Tryptophan. L-Serine + Indole <=> L-Tryptophan + H2O (R00674, EC 4.2.1.20). Catalysed by tryptophan synthase alpha chain: ELK40_13035; tryptophan synthase beta chain: trpB.
Quinate <=> 3-Dehydroquinate. Quinate + PQQ <=> PQQH2 + 3-Dehydroquinate (R01873, EC 1.1.5.8). Catalysed by quinate dehydrogenase (quinone): ELK40_11060.

[Compounds on the reference map, across all species]
Phosphoenolpyruvate; L-Tryptophan; L-Phenylalanine; L-Tyrosine; Anthranilate; 5-Phospho-alpha-D-ribose 1-diphosphate; Phenylpyruvate; 3,4-Dihydroxybenzoate; Chorismate; Prephenate; D-Erythrose 4-phosphate; Quinate; D-Fructose 1,6-bisphosphate; L-Aspartate 4-semialdehyde; Indole; Shikimate; 3-Hydroxybenzoate; L-Arogenate; 3-Dehydroquinate; D-Fructose 1-phosphate; 3-(4-Hydroxyphenyl)pyruvate; 5-O-(1-Carboxyvinyl)-3-phosphoshikimate; 1-(2-Carboxyphenylamino)-1-deoxy-D-ribulose 5-phosphate; 3-Dehydroshikimate; Shikimate 3-phosphate; Indoleglycerol phosphate; N-(5-Phospho-D-ribosyl)anthranilate; 2-Dehydro-3-deoxy-D-arabino-heptonate 7-phosphate; 6-Deoxy-5-ketofructose 1-phosphate; 2-Amino-3,7-dideoxy-D-threo-hept-6-ulosonic acid; L-Homophenylalanine; 2-Oxo-4-phenylbutyric acid; 2-Benzylmalic acid; 3-Benzylmalic acid; (4R,5R)-4,5-Dihydroxycyclohexa-1(6),2-diene-1-carboxylate

[Modules complete in this genome]
Shikimate pathway, phosphoenolpyruvate + erythrose-4P => chorismate (M00022)
Tryptophan biosynthesis, chorismate => tryptophan (M00023)
Phenylalanine biosynthesis, chorismate => phenylpyruvate => phenylalanine (M00024)
Tyrosine biosynthesis, chorismate => HPP => tyrosine (M00025)

[Related pathways]
Glycolysis / Gluconeogenesis; Pentose phosphate pathway; Ubiquinone and other terpenoid-quinone biosynthesis; Tyrosine metabolism; Phenylalanine metabolism; Benzoate degradation; Tryptophan metabolism; Carbon fixation by Calvin cycle; Folate biosynthesis; Biosynthesis of siderophore group nonribosomal peptides
